Generated by homology with MetaCyc database (JunGeng/Microbiota-D3): thiamine formation from pyrithiamine and oxythiamine (yeast)
Organism: an organism or community that the file does not name
4 reactions and 2 genes.

1. hydroxyethylthiazole kinase (THIAZOLSYN3-RXN), EC 2.7.1.50
   ATP + 5-(2-hydroxyethyl)-4-methylthiazole -> ADP + H+ + 4-methyl-5-(2-phosphooxyethyl)thiazole  (system)
   Genes: WP_005353863.1
   Rhea 24213; KEGG R04448

2. TMP diphosphorylase;thiamine-phosphate diphosphorylase;thiamine monophosphate pyrophosphorylase;thiamine phosphate synthase (THI-P-SYN-RXN), EC 2.5.1.3
   4-amino-2-methyl-5-(diphosphooxymethyl)pyrimidine + H+ + 4-methyl-5-(2-phosphooxyethyl)thiazole -> diphosphate + thiamine phosphate  (system)
   Genes: WP_005358358.1
   Rhea 22329; KEGG R03223

3. HMP kinase;4-amino-2-methyl-5-hydroxymethylpyrimidine kinase;hydroxymethylpyrimidine (HMP) kinase (OHMETPYRKIN-RXN), EC 2.7.1.49
   ATP + 4-amino-2-methyl-5-pyrimidinemethanol -> ADP + 4-amino-2-methyl-5-(phosphooxymethyl)pyrimidine + H+  (system)
   Genes: WP_005358358.1
   Rhea 23097; KEGG R03471

4. 4-amino-2-methyl-5-phosphomethylpyrimidine kinase;HMP-P kinase;4-amino-2-methyl-5-hydroxymethylpyrimidine phosphate kinase;hydroxymethylpyrimidine phosphate (HMP-P) kinase (PYRIMSYN3-RXN), EC 2.7.4.7
   4-amino-2-methyl-5-(phosphooxymethyl)pyrimidine + ATP -> ADP + 4-amino-2-methyl-5-(diphosphooxymethyl)pyrimidine  (system)
   Genes: WP_005358358.1
   Rhea 19894; KEGG R04509